# Metabolic pathways - Spiroplasma litorale (part 2 of 2)
KEGG pathway sll01100
Organism: Spiroplasma litorale (Prokaryotes > Bacteria > Mycoplasmatota > Spiroplasma)
The steps and any description are KEGG's general ones. This genome's genes are matched to them by orthology.

## Further reactions
  CoA <=> Acyl-carrier protein. CoA + Apo-[acyl-carrier protein] <=> Adenosine 3',5'-bisphosphate + Acyl-carrier protein (R01625, EC 2.7.8.7). Catalysed by holo-[acyl-carrier protein] synthase: acpS (SLITO_v1c02690).
  Propanoyl-CoA <=> Propanoyl phosphate. Propanoyl-CoA + Orthophosphate <=> Propanoyl phosphate + CoA (R00921, EC 2.3.1.8). Catalysed by phosphate acetyltransferase: pta.
  L-Glutamate <=> L-Glutamine. L-Glutamine + H2O <=> L-Glutamate + Ammonia (R00256, EC 6.3.5.5). Catalysed by carbamoyl-phosphate synthase large subunit: carB; carbamoyl-phosphate synthase small subunit: carA.
  Pyruvate <=> Acetyl-CoA. Pyruvate + CoA + NAD+ <=> Acetyl-CoA + CO2 + NADH + H+ (R00209, EC 1.2.1.104). Catalysed by pyruvate dehydrogenase E1 component subunit alpha: pdhA (SLITO_v1c04360); pyruvate dehydrogenase E1 component subunit beta: pdhB (SLITO_v1c04370); dihydrolipoyl dehydrogenase: pdhD; pyruvate dehydrogenase E2 component (dihydrolipoyllysine-residue acetyltransferase): pdhC (SLITO_v1c04380).
  Pyruvate <=> Acetyl-CoA. Acetyl-CoA + Formate <=> CoA + Pyruvate (R00212, EC 2.3.1.54). Catalysed by formate C-acetyltransferase: pflD (SLITO_v1c00830).
  Pyruvate <=> (S)-Lactate. (S)-Lactate + NAD+ <=> Pyruvate + NADH + H+ (R00703, EC 1.1.1.27). Catalysed by L-lactate dehydrogenase: ldh (SLITO_v1c01330).
  Phosphoenolpyruvate <=> Pyruvate. Nucleoside triphosphate + Pyruvate <=> NDP + Phosphoenolpyruvate (R02320, EC 2.7.1.40). Catalysed by pyruvate kinase: pyk.
  2-Oxoglutarate <=> Succinyl-CoA. 2-Oxoglutarate + CoA + NAD+ <=> Succinyl-CoA + CO2 + NADH + H+ (R08549, EC 1.2.1.105). Catalysed by dihydrolipoyl dehydrogenase: pdhD.
  GTP <=> Guanosine 3'-diphosphate 5'-triphosphate. ATP + GTP <=> AMP + Guanosine 3'-diphosphate 5'-triphosphate (R00429, EC 2.7.6.5). Catalysed by GTP diphosphokinase / guanosine-3',5'-bis(diphosphate) 3'-diphosphatase: relA (SLITO_v1c03680).
  Guanosine 3',5'-bis(diphosphate) <=> GDP. Guanosine 3',5'-bis(diphosphate) + H2O <=> GDP + Diphosphate (R00336, EC 3.1.7.2). Catalysed by GTP diphosphokinase / guanosine-3',5'-bis(diphosphate) 3'-diphosphatase: relA.
  GDP <=> GTP. GTP + Pyruvate <=> GDP + Phosphoenolpyruvate (R00430, EC 2.7.1.40). Catalysed by pyruvate kinase: pyk.
  Guanine <=> GMP. GMP + Diphosphate <=> Guanine + 5-Phospho-alpha-D-ribose 1-diphosphate (R01229, EC 2.4.2.8). Catalysed by hypoxanthine phosphoribosyltransferase: hprT (SLITO_v1c03130), hprT (SLITO_v1c09060), hprT (SLITO_v1c10890).
  Xanthine <=> Xanthosine 5'-phosphate. Xanthosine 5'-phosphate + Diphosphate <=> Xanthine + 5-Phospho-alpha-D-ribose 1-diphosphate (R02142, EC 2.4.2.8). Catalysed by hypoxanthine phosphoribosyltransferase: hprT.
  Xanthosine <=> Xanthine. Xanthosine + Orthophosphate <=> Xanthine + alpha-D-Ribose 1-phosphate (R02297, EC 2.4.2.1). Catalysed by purine-nucleoside phosphorylase: deoD.
  dGTP <=> dGMP. dGTP + H2O <=> dGMP + Diphosphate (R01855, EC 3.6.1.-). Catalysed by XTP/dITP diphosphohydrolase: rdgB (SLITO_v1c03540).
  Deoxyguanosine <=> Guanine. Deoxyguanosine + Orthophosphate <=> Guanine + 2-Deoxy-D-ribose 1-phosphate (R01969, EC 2.4.2.1). Catalysed by purine-nucleoside phosphorylase: deoD.
  GTP <=> dGTP. GTP + Formate <=> dGTP + CO2 + H2O (R11633, EC 1.1.98.6). Catalysed by ribonucleoside-triphosphate reductase (formate): nrdD (SLITO_v1c00740).
  Dihydrofolate <=> Folate. Dihydrofolate + NAD+ <=> Folate + NADH + H+ (R02235, EC 1.5.1.3). Catalysed by dihydrofolate reductase: dfrA.
  Folate <=> Tetrahydrofolate. Tetrahydrofolate + 2 NAD+ <=> Folate + 2 NADH + 2 H+ (R00937, EC 1.5.1.3). Catalysed by dihydrofolate reductase: dfrA.
  Tetrahydrofolate <=> 10-Formyltetrahydrofolate. L-Methionyl-tRNA + 10-Formyltetrahydrofolate <=> Tetrahydrofolate + N-Formylmethionyl-tRNA (R03940, EC 2.1.2.9). Catalysed by methionyl-tRNA formyltransferase: fmt (SLITO_v1c07630).
  Tetrahydrofolate <=> 5,10-Methenyltetrahydrofolate. 5'-Phosphoribosylglycinamide + 5,10-Methenyltetrahydrofolate + H2O <=> 5'-Phosphoribosyl-N-formylglycinamide + Tetrahydrofolate (R04326, EC 2.1.2.2). Catalysed by phosphoribosylglycinamide formyltransferase 1: purN.
  Folate <=> Tetrahydrofolate. Tetrahydrofolate + 2 NADP+ <=> Folate + 2 NADPH + 2 H+ (R00940, EC 1.5.1.3). Catalysed by dihydrofolate reductase: dfrA.
  Dihydrofolate <=> Folate. Dihydrofolate + NADP+ <=> Folate + NADPH + H+ (R02236, EC 1.5.1.3). Catalysed by dihydrofolate reductase: dfrA.
  Thiosulfate <=> Sulfite. Thiosulfate + Cyanide ion <=> Sulfite + Thiocyanate (R01931, EC 2.8.1.1). Catalysed by thiosulfate sulfurtransferase: SLITO_v1c08770.
  Adenosine <=> Adenine. Adenosine + Orthophosphate <=> Adenine + alpha-D-Ribose 1-phosphate (R01561, EC 2.4.2.1). Catalysed by purine-nucleoside phosphorylase: deoD.
  AMP <=> Adenine. AMP + Diphosphate <=> Adenine + 5-Phospho-alpha-D-ribose 1-diphosphate (R00190, EC 2.4.2.7). Catalysed by adenine phosphoribosyltransferase: apt (SLITO_v1c03660).
  dATP <=> dADP. dATP + Pyruvate <=> dADP + Phosphoenolpyruvate (R01138, EC 2.7.1.40). Catalysed by pyruvate kinase: pyk.
  dADP <=> dAMP. ATP + dAMP <=> ADP + dADP (R01547, EC 2.7.4.3). Catalysed by adenylate kinase: adk.
  Deoxyadenosine <=> Adenine. Deoxyadenosine + Orthophosphate <=> Adenine + 2-Deoxy-D-ribose 1-phosphate (R02557, EC 2.4.2.1). Catalysed by purine-nucleoside phosphorylase: deoD.
  ATP <=> dATP. ATP + Formate <=> dATP + CO2 + H2O (R11634, EC 1.1.98.6). Catalysed by ribonucleoside-triphosphate reductase (formate): nrdD.
  1-(5'-Phosphoribosyl)-5-amino-4-imidazolecarboxamide <=> 5-Amino-4-imidazolecarboxyamide. 1-(5'-Phosphoribosyl)-5-amino-4-imidazolecarboxamide + Diphosphate <=> 5-Amino-4-imidazolecarboxyamide + 5-Phospho-alpha-D-ribose 1-diphosphate (R04378, EC 2.4.2.7). Catalysed by adenine phosphoribosyltransferase: apt.
  Hypoxanthine <=> Deoxyinosine. Deoxyinosine + Orthophosphate <=> Hypoxanthine + 2-Deoxy-D-ribose 1-phosphate (R02748, EC 2.4.2.1). Catalysed by purine-nucleoside phosphorylase: deoD.
  IMP <=> Hypoxanthine. IMP + Diphosphate <=> Hypoxanthine + 5-Phospho-alpha-D-ribose 1-diphosphate (R01132, EC 2.4.2.8). Catalysed by hypoxanthine phosphoribosyltransferase: hprT.
  IMP <=> GMP. IMP + Ammonia + NADP+ <=> GMP + NADPH + H+ (R01134, EC 1.7.1.7). Catalysed by GMP reductase: guaC (SLITO_v1c03840).
  Dimethylallyl diphosphate <=> tRNA containing 6-isopentenyladenosine. Dimethylallyl diphosphate + tRNA adenine <=> Diphosphate + tRNA containing 6-isopentenyladenosine (R01122, EC 2.5.1.75). Catalysed by tRNA dimethylallyltransferase: miaA (SLITO_v1c03500).
  2-Oxobutanoate <=> Propanoyl-CoA. 2-Oxobutanoate + CoA <=> Propanoyl-CoA + Formate (R06987, EC 2.3.1.54). Catalysed by formate C-acetyltransferase: pflD.
  D-Fructose <=> D-Fructose 6-phosphate. ATP + D-Fructose <=> ADP + D-Fructose 6-phosphate (R00760, EC 2.7.1.4). Catalysed by fructokinase: scrK (SLITO_v1c04280).
  D-Fructose 1-phosphate <=> Glycerone phosphate. D-Fructose 1-phosphate <=> Glycerone phosphate + D-Glyceraldehyde (R02568, EC 4.1.2.13). Catalysed by fructose-bisphosphate aldolase, class II: fbaA.
  D-Fructose 1-phosphate <=> D-Fructose 1,6-bisphosphate. ATP + D-Fructose 1-phosphate <=> ADP + D-Fructose 1,6-bisphosphate (R13203, EC 2.7.1.56). Catalysed by 1-phosphofructokinase: fruK (SLITO_v1c03730), fruK (SLITO_v1c06310).
  D-Fructose <=> D-Fructose 1-phosphate. Protein N(pi)-phospho-L-histidine + D-Fructose <=> Protein histidine + D-Fructose 1-phosphate (R03232, EC 2.7.1.202). Catalysed by fructose PTS system EIIBC or EIIC component: fruA (SLITO_v1c03740), fruA (SLITO_v1c06710).
  beta-D-Glucose <=> beta-D-Glucose 6-phosphate. ATP + beta-D-Glucose <=> ADP + beta-D-Glucose 6-phosphate (R01600, EC 2.7.1.2). Catalysed by glucokinase: glk.
  alpha-D-Glucose 6-phosphate <=> alpha-D-Glucose. Protein N(pi)-phospho-L-histidine + D-Glucose <=> Protein histidine + alpha-D-Glucose 6-phosphate (R02738, EC 2.7.1.199). Catalysed by sugar PTS system EIIA component: crr (SLITO_v1c00980); glucose PTS system EIICB or EIICBA component: ptsG (SLITO_v1c00800), ptsG (SLITO_v1c04050).
  Cytidine <=> Uridine. Cytidine + H2O <=> Uridine + Ammonia (R01878, EC 3.5.4.5). Catalysed by cytidine deaminase: cdd (SLITO_v1c02870).
  Cytidine <=> Cytosine. Cytidine + Orthophosphate <=> Cytosine + alpha-D-Ribose 1-phosphate (R02296, EC 2.4.2.2). Catalysed by pyrimidine-nucleoside phosphorylase: deoA.
  CMP <=> Cytidine. ATP + Cytidine <=> ADP + CMP (R00513, EC 2.7.1.48). Catalysed by uridine kinase: udk (SLITO_v1c03860).
  CMP <=> Cytidine. UTP + Cytidine <=> UDP + CMP (R00516). Catalysed by uridine kinase: udk.
  CMP <=> Cytidine. GTP + Cytidine <=> GDP + CMP (R00517, EC 2.7.1.48). Catalysed by uridine kinase: udk.
  CMP <=> Cytidine. dATP + Cytidine <=> dADP + CMP (R01548). Catalysed by uridine kinase: udk.
  CMP <=> Cytidine. dGTP + Cytidine <=> dGDP + CMP (R02091). Catalysed by uridine kinase: udk.
  CMP <=> Cytidine. dCTP + Cytidine <=> dCDP + CMP (R02371). Catalysed by uridine kinase: udk.
  CMP <=> Cytidine. dUTP + Cytidine <=> dUDP + CMP (R02372). Catalysed by uridine kinase: udk.
  CDP <=> CMP. ATP + CMP <=> ADP + CDP (R00512, EC 2.7.4.25). Catalysed by CMP/dCMP kinase: cmk (SLITO_v1c08330).
  dUDP <=> dUMP. ATP + dUMP <=> ADP + dUDP (R02098, EC 2.7.4.9). Catalysed by dTMP kinase: tmk.
  dUMP <=> dCMP. dCMP + H2O <=> dUMP + Ammonia (R01663, EC 3.5.4.12). Catalysed by dCMP deaminase: comEB (SLITO_v1c02660).
  dUTP <=> UTP. UTP + Formate <=> dUTP + CO2 + H2O (R11635, EC 1.1.98.6). Catalysed by ribonucleoside-triphosphate reductase (formate): nrdD.
  CTP <=> dCTP. CTP + Formate <=> dCTP + CO2 + H2O (R11636, EC 1.1.98.6). Catalysed by ribonucleoside-triphosphate reductase (formate): nrdD.
  Chitin <=> N-Acetyl-D-glucosamine. Chitin + H2O <=> N-Acetyl-D-glucosamine + Chitin (R01206, EC 3.2.1.14). Catalysed by chitinase: chiA (SLITO_v1c04480); bifunctional chitinase/lysozyme: SLITO_v1c05430.
  Chitin <=> Chitobiose. Chitin + H2O <=> Chitobiose + Chitin (R02334, EC 3.2.1.14). Catalysed by chitinase: chiA; bifunctional chitinase/lysozyme: SLITO_v1c05430.
  alpha-D-Ribose 1-phosphate <=> D-Ribose 5-phosphate (R01057, EC 5.4.2.2). Catalysed by phosphoglucomutase: manB.
  UMP <=> Uracil. UMP + Diphosphate <=> Uracil + 5-Phospho-alpha-D-ribose 1-diphosphate (R00966, EC 2.4.2.9). Catalysed by uracil phosphoribosyltransferase: upp (SLITO_v1c00420); pyrimidine operon attenuation protein / uracil phosphoribosyltransferase: pyrR (SLITO_v1c07540).
  UMP <=> Uridine. UTP + Uridine <=> UDP + UMP (R00967). Catalysed by uridine kinase: udk.
  UMP <=> Uridine. GTP + Uridine <=> GDP + UMP (R00968, EC 2.7.1.48). Catalysed by uridine kinase: udk.
  UMP <=> Uridine. ITP + Uridine <=> IDP + UMP (R00970). Catalysed by uridine kinase: udk.
  UMP <=> Uridine. dGTP + Uridine <=> dGDP + UMP (R01880). Catalysed by uridine kinase: udk.
  UMP <=> Uridine. dTTP + Uridine <=> dTDP + UMP (R02097). Catalysed by uridine kinase: udk.
  UMP <=> Uridine. dCTP + Uridine <=> dCDP + UMP (R02327). Catalysed by uridine kinase: udk.
  UMP <=> Uridine. dUTP + Uridine <=> dUDP + UMP (R02332). Catalysed by uridine kinase: udk.
  Thiamin diphosphate <=> Thiamin monophosphate. Thiamin diphosphate + H2O <=> Thiamin monophosphate + Orthophosphate (R00615, EC 3.6.1.-). Catalysed by ribosome biogenesis GTPase / thiamine phosphate phosphatase: engC.
  Thiamin diphosphate <=> Thiamin triphosphate. Thiamin diphosphate + ADP <=> Thiamin triphosphate + AMP (R11319, EC 2.7.4.3). Catalysed by adenylate kinase: adk.
  Sucrose <=> D-Glucose + D-Fructose. Sucrose + H2O <=> D-Fructose + D-Glucose (R00801, EC 3.2.1.26). Catalysed by beta-fructofuranosidase: scrB (SLITO_v1c04270), scrB (SLITO_v1c05340).
  Nicotinate D-ribonucleotide <=> Nicotinate. Nicotinate D-ribonucleotide + Diphosphate + ADP + Orthophosphate <=> Nicotinate + 5-Phospho-alpha-D-ribose 1-diphosphate + ATP + H2O + H+ (R01724, EC 6.3.4.21). Catalysed by nicotinate phosphoribosyltransferase: pncB (SLITO_v1c01460).
  Nicotinate D-ribonucleoside <=> Nicotinate. Nicotinate D-ribonucleoside + Orthophosphate <=> Nicotinate + alpha-D-Ribose 1-phosphate + H+ (R02295, EC 2.4.2.1). Catalysed by purine-nucleoside phosphorylase: deoD.
  NAD+ <=> NADP+. ATP + NAD+ <=> ADP + NADP+ (R00104, EC 2.7.1.23). Catalysed by NAD+ kinase: ppnK (SLITO_v1c08790).
  dGDP <=> dGTP. dGTP + Pyruvate <=> dGDP + Phosphoenolpyruvate (R01858, EC 2.7.1.40). Catalysed by pyruvate kinase: pyk.
  dGDP <=> dGMP. ATP + dGMP <=> ADP + dGDP (R02090, EC 2.7.4.8). Catalysed by guanylate kinase: gmk.
  dCDP <=> dCMP. ATP + dCMP <=> ADP + dCDP (R01665, EC 2.7.4.25). Catalysed by CMP/dCMP kinase: cmk.
  Thymine <=> Thymidine. Thymidine + Orthophosphate <=> Thymine + 2-Deoxy-D-ribose 1-phosphate (R01570, EC 2.4.2.2). Catalysed by pyrimidine-nucleoside phosphorylase: deoA.
  Thymidine <=> dTMP. ATP + Thymidine <=> ADP + dTMP (R01567, EC 2.7.1.21). Catalysed by thymidine kinase: tdk (SLITO_v1c10640).
  Tetrahydrobiopterin <=> 7,8-Dihydrobiopterin. Tetrahydrobiopterin + NADP+ <=> 7,8-Dihydrobiopterin + NADPH + H+ (R11765, EC 1.5.1.3). Catalysed by dihydrofolate reductase: dfrA.
  Propanoate <=> Propanoyl phosphate. ATP + Propanoate <=> ADP + Propanoyl phosphate (R01353, EC 2.7.2.1). Catalysed by acetate kinase: ackA.
  D-Galactosamine 6-phosphate <=> D-Tagatose 6-phosphate. D-Galactosamine 6-phosphate + H2O <=> D-Tagatose 6-phosphate + Ammonia (R08365, EC 3.5.99.-). Catalysed by D-galactosamine 6-phosphate deaminase/isomerase: agaS (SLITO_v1c06980).
  D-Tagatose 6-phosphate <=> D-Tagatose 1,6-bisphosphate. D-Tagatose 6-phosphate + ATP <=> D-Tagatose 1,6-bisphosphate + ADP (R03236, EC 2.7.1.11). Catalysed by 6-phosphofructokinase 1: pfkA.
  D-Tagatose 6-phosphate <=> D-Tagatose 1,6-bisphosphate. CTP + D-Tagatose 6-phosphate <=> CDP + D-Tagatose 1,6-bisphosphate (R03237, EC 2.7.1.11). Catalysed by 6-phosphofructokinase 1: pfkA.
  D-Tagatose 6-phosphate <=> D-Tagatose 1,6-bisphosphate. UTP + D-Tagatose 6-phosphate <=> UDP + D-Tagatose 1,6-bisphosphate (R03238, EC 2.7.1.11). Catalysed by 6-phosphofructokinase 1: pfkA.
  D-Tagatose 6-phosphate <=> D-Tagatose 1,6-bisphosphate. ITP + D-Tagatose 6-phosphate <=> IDP + D-Tagatose 1,6-bisphosphate (R03239, EC 2.7.1.11). Catalysed by 6-phosphofructokinase 1: pfkA.
  3,4-Dihydroxymandelaldehyde <=> 3,4-Dihydroxyphenylethyleneglycol. 3,4-Dihydroxyphenylethyleneglycol + NAD+ <=> 3,4-Dihydroxymandelaldehyde + NADH + H+ (R04880, EC 1.1.1.1). Catalysed by acetaldehyde dehydrogenase / alcohol dehydrogenase: adhE.
  3'-Phosphoadenylyl sulfate <=> Adenylyl sulfate. 3'-Phosphoadenylyl sulfate + H2O <=> Adenylyl sulfate + Orthophosphate (R00508, EC 3.1.3.7). Catalysed by bifunctional oligoribonuclease and PAP phosphatase NrnA: SLITO_v1c04030, SLITO_v1c10650.
  Lactose <=> Lactose 6'-phosphate. Protein N(pi)-phospho-L-histidine + Lactose <=> Protein histidine + Lactose 6'-phosphate (R04393, EC 2.7.1.207). Catalysed by lactose PTS system EIIA component: lacF (SLITO_v1c06870); lactose PTS system EIICB component: lacE (SLITO_v1c06890).
  Lactose 6'-phosphate <=> D-Galactose 6-phosphate. Lactose 6'-phosphate + H2O <=> beta-D-Glucose + D-Galactose 6-phosphate (R03256, EC 3.2.1.85). Catalysed by 6-phospho-beta-galactosidase: lacG (SLITO_v1c06880).
  D-Galactose 6-phosphate <=> D-Tagatose 6-phosphate (R03240, EC 5.3.1.26). Catalysed by galactose-6-phosphate isomerase: lacB (SLITO_v1c06900), lacA (SLITO_v1c06910).
  Raffinose <=> Melibiose. Raffinose + H2O <=> Melibiose + D-Fructose (R02410, EC 3.2.1.26). Catalysed by beta-fructofuranosidase: scrB.
  Stachyose <=> D-Gal alpha 1->6D-Gal alpha 1->6D-Glucose. Stachyose + H2O <=> D-Gal alpha 1->6D-Gal alpha 1->6D-Glucose + D-Fructose (R03635, EC 3.2.1.26). Catalysed by beta-fructofuranosidase: scrB.
  sn-Glycerol 3-phosphate <=> Glycerone phosphate. sn-Glycerol 3-phosphate + NAD+ <=> Glycerone phosphate + NADH + H+ (R00842, EC 1.1.1.94). Catalysed by glycerol-3-phosphate dehydrogenase (NAD(P)+): gpsA (SLITO_v1c08310).
  sn-Glycerol 3-phosphate <=> Glycerone phosphate. sn-Glycerol 3-phosphate + NADP+ <=> Glycerone phosphate + NADPH + H+ (R00844, EC 1.1.1.94). Catalysed by glycerol-3-phosphate dehydrogenase (NAD(P)+): gpsA.
  sn-Glycerol 3-phosphate <=> 1-Acyl-sn-glycerol 3-phosphate. Acyl phosphate + sn-Glycerol 3-phosphate <=> 1-Acyl-sn-glycerol 3-phosphate + Orthophosphate (R12241, EC 2.3.1.275). Catalysed by acyl phosphate:glycerol-3-phosphate acyltransferase: plsY (SLITO_v1c04920).
  N-Acetyl-D-glucosamine 6-phosphate <=> D-Glucosamine 6-phosphate. N-Acetyl-D-glucosamine 6-phosphate + H2O <=> D-Glucosamine 6-phosphate + Acetate (R02059, EC 3.5.1.25). Catalysed by N-acetylglucosamine-6-phosphate deacetylase: nagA (SLITO_v1c03950).
  CDP-diacylglycerol <=> Phosphatidylglycerophosphate. CDP-diacylglycerol + sn-Glycerol 3-phosphate <=> CMP + Phosphatidylglycerophosphate (R01801, EC 2.7.8.5). Catalysed by CDP-diacylglycerol---glycerol-3-phosphate 3-phosphatidyltransferase: pgsA (SLITO_v1c04320).
  Phosphatidylglycerophosphate <=> Phosphatidylglycerol. Phosphatidylglycerophosphate + H2O <=> Phosphatidylglycerol + Orthophosphate (R02029, EC 3.1.3.27). Catalysed by phosphatidylglycerophosphatase: yqeG (SLITO_v1c04980).
  D-Glucose 6-phosphate <=> D-Glucose. ATP + D-Glucose <=> ADP + D-Glucose 6-phosphate (R00299, EC 2.7.1.2). Catalysed by glucokinase: glk.
  D-Glucose 6-phosphate <=> D-Fructose 6-phosphate (R00771, EC 5.3.1.9). Catalysed by glucose-6-phosphate isomerase: pgi.
  Cys-Gly <=> Glycine + L-Cysteine. Cys-Gly + H2O <=> L-Cysteine + Glycine (R00899, EC 3.4.11.1). Catalysed by leucyl aminopeptidase: SLITO_v1c05960, pepA (SLITO_v1c07590), pepA (SLITO_v1c10260).
  R-S-Cysteinylglycine <=> S-Substituted L-cysteine. R-S-Cysteinylglycine + H2O <=> S-Substituted L-cysteine + Glycine (R04951, EC 3.4.11.1). Catalysed by leucyl aminopeptidase: SLITO_v1c05960, pepA.
  L-Asparagine <=> L-Aspartate. ATP + L-Aspartate + Ammonia <=> AMP + Diphosphate + L-Asparagine (R00483, EC 6.3.1.1). Catalysed by aspartate--ammonia ligase: asnA (SLITO_v1c00180).
  ITP <=> IMP. ITP + H2O <=> IMP + Diphosphate (R00720, EC 3.6.1.66). Catalysed by XTP/dITP diphosphohydrolase: rdgB.
  Ethanol <=> Acetaldehyde. Ethanol + NAD+ <=> Acetaldehyde + NADH + H+ (R00754, EC 1.1.1.1). Catalysed by acetaldehyde dehydrogenase / alcohol dehydrogenase: adhE.
  Butanal <=> Butanoyl-CoA. Butanal + CoA + NAD+ <=> Butanoyl-CoA + NADH + H+ (R01172, EC 1.2.1.10). Catalysed by acetaldehyde dehydrogenase / alcohol dehydrogenase: adhE.
  (R)-S-Lactoylglutathione <=> (R)-Lactate. (R)-S-Lactoylglutathione + H2O <=> Glutathione + (R)-Lactate (R01736, EC 3.1.2.6). Catalysed by hydroxyacylglutathione hydrolase: SLITO_v1c04930.
  D-Mannitol 1-phosphate <=> D-Fructose 6-phosphate. D-Mannitol 1-phosphate + NAD+ <=> D-Fructose 6-phosphate + NADH + H+ (R00758, EC 1.1.1.17). Catalysed by mannitol-1-phosphate 5-dehydrogenase: mtlD (SLITO_v1c06850).
  Nicotinamide-beta-riboside <=> Nicotinamide. Nicotinamide-beta-riboside + Orthophosphate <=> Nicotinamide + alpha-D-Ribose 1-phosphate (R02294, EC 2.4.2.1). Catalysed by purine-nucleoside phosphorylase: deoD.
  Nicotinamide D-ribonucleotide <=> NAD+. ATP + Nicotinamide D-ribonucleotide <=> Diphosphate + NAD+ (R00137, EC 2.7.7.18). Catalysed by nicotinate-nucleotide adenylyltransferase: nadD.
  Nicotinamide D-ribonucleotide <=> Nicotinamide. Nicotinamide D-ribonucleotide + Diphosphate <=> Nicotinamide + 5-Phospho-alpha-D-ribose 1-diphosphate (R01271, EC 2.4.2.12). Catalysed by nicotinamide phosphoribosyltransferase: SLITO_v1c03990.
  Nicotinamide D-ribonucleotide <=> Nicotinate D-ribonucleotide. Nicotinamide D-ribonucleotide + H2O <=> Nicotinate D-ribonucleotide + Ammonia (R02322, EC 3.5.1.42). Catalysed by nicotinamide-nucleotide amidase: cinA (SLITO_v1c08100).
  Deoxycytidine <=> Deoxyuridine. Deoxycytidine + H2O <=> Deoxyuridine + Ammonia (R02485, EC 3.5.4.5). Catalysed by cytidine deaminase: cdd.
  Deoxyuridine <=> dUMP. ATP + Deoxyuridine <=> ADP + dUMP (R02099, EC 2.7.1.21). Catalysed by thymidine kinase: tdk.
  Deoxyuridine <=> Uracil. Deoxyuridine + Orthophosphate <=> Uracil + 2-Deoxy-D-ribose 1-phosphate (R02484, EC 2.4.2.2, 2.4.2.1). Catalysed by pyrimidine-nucleoside phosphorylase: deoA; purine-nucleoside phosphorylase: deoD.
  Mannitol <=> D-Mannitol 1-phosphate. Protein N(pi)-phospho-L-histidine + Mannitol <=> Protein histidine + D-Mannitol 1-phosphate (R02704, EC 2.7.1.197). Catalysed by mannitol PTS system EIIA component: SLITO_v1c05570; mannitol PTS system EIICBA or EIICB component: SLITO_v1c05580, mtlA (SLITO_v1c06740), mtlA (SLITO_v1c06830).
  beta-D-Fructose 6-phosphate <=> alpha-D-Glucose 6-phosphate. alpha-D-Glucose 6-phosphate <=> beta-D-Fructose 6-phosphate (R02740, EC 5.3.1.9). Catalysed by glucose-6-phosphate isomerase: pgi.
  2-Deoxy-D-ribose 5-phosphate <=> D-Glyceraldehyde 3-phosphate. 2-Deoxy-D-ribose 5-phosphate <=> D-Glyceraldehyde 3-phosphate + Acetaldehyde (R01066, EC 4.1.2.4). Catalysed by deoxyribose-phosphate aldolase: deoC (SLITO_v1c03980).
  XTP <=> Xanthosine 5'-phosphate. XTP + H2O <=> Xanthosine 5'-phosphate + Diphosphate (R02720, EC 3.6.1.66). Catalysed by XTP/dITP diphosphohydrolase: rdgB.
  Pantetheine <=> Pantetheine 4'-phosphate. ATP + Pantetheine <=> ADP + Pantetheine 4'-phosphate (R02971, EC 2.7.1.33). Catalysed by type III pantothenate kinase: coaX.
  3-Mercaptolactate <=> Mercaptopyruvate. 3-Mercaptolactate + NAD+ <=> Mercaptopyruvate + NADH + H+ (R03104, EC 1.1.1.27). Catalysed by L-lactate dehydrogenase: ldh.
  2',3'-Cyclic AMP <=> 3'-AMP. 2',3'-Cyclic AMP + H2O <=> 3'-AMP (R03537, EC 3.1.4.16). Catalysed by 2',3'-cyclic-nucleotide 2'-phosphodiesterase: SLITO_v1c02100.
  2',3'-Cyclic UMP <=> 3'-UMP. 2',3'-Cyclic UMP + H2O <=> 3'-UMP (R03538, EC 3.1.4.16). Catalysed by 2',3'-cyclic-nucleotide 2'-phosphodiesterase: SLITO_v1c02100.
  Carbamate <=> Carbamoyl phosphate. ATP + Carbamate <=> ADP + Carbamoyl phosphate (R01395, EC 6.3.5.5). Catalysed by carbamoyl-phosphate synthase large subunit: carB; carbamoyl-phosphate synthase small subunit: carA.
  D-Allose 6-phosphate <=> D-Allulose 6-phosphate (R09030, EC 5.3.1.6). Catalysed by ribose 5-phosphate isomerase B: rpiB.
  L-Selenocysteine <=> L-Alanine + Hydrogen selenide. L-Selenocysteine + Reduced acceptor <=> Hydrogen selenide + L-Alanine + Acceptor (R03599, EC 4.4.1.16). Catalysed by cysteine desulfurase / selenocysteine lyase: sufS (SLITO_v1c02240).
  Glutaminyl-tRNA <=> L-Glutamyl-tRNA(Gln). Glutaminyl-tRNA + L-Glutamate + Orthophosphate + ADP <=> L-Glutamyl-tRNA(Gln) + L-Glutamine + ATP + H2O (R03905, EC 6.3.5.7). Catalysed by aspartyl-tRNA(Asn)/glutamyl-tRNA(Gln) amidotransferase subunit A: gatA (SLITO_v1c01070); aspartyl-tRNA(Asn)/glutamyl-tRNA(Gln) amidotransferase subunit B: gatB (SLITO_v1c01080); aspartyl-tRNA(Asn)/glutamyl-tRNA(Gln) amidotransferase subunit C: gatC (SLITO_v1c01060).
  L-Glutamyl-tRNA(Gln) <=> L-Glutamate. ATP + L-Glutamate + tRNA(Gln) <=> AMP + Diphosphate + L-Glutamyl-tRNA(Gln) (R03651, EC 6.1.1.24). Catalysed by nondiscriminating glutamyl-tRNA synthetase: gltX.
  2',3'-Cyclic CMP <=> 3'-CMP. 2',3'-Cyclic CMP + H2O <=> 3'-CMP (R03929, EC 3.1.4.16). Catalysed by 2',3'-cyclic-nucleotide 2'-phosphodiesterase: SLITO_v1c02100.
  L-Selenomethionine <=> Selenomethionyl-tRNA(Met). ATP + L-Selenomethionine + tRNA(Met) <=> AMP + Diphosphate + Selenomethionyl-tRNA(Met) (R04773, EC 6.1.1.10). Catalysed by methionyl-tRNA synthetase: metS (SLITO_v1c10880).
  2',3'-Cyclic GMP <=> Guanosine 3'-phosphate. 2',3'-Cyclic GMP + H2O <=> Guanosine 3'-phosphate (R05135, EC 3.1.4.16). Catalysed by 2',3'-cyclic-nucleotide 2'-phosphodiesterase: SLITO_v1c02100.
  trans-3-Chloroallyl aldehyde <=> trans-3-Chloro-2-propene-1-ol. trans-3-Chloro-2-propene-1-ol + NAD+ <=> trans-3-Chloroallyl aldehyde + NADH + H+ (R05233, EC 1.1.1.1). Catalysed by acetaldehyde dehydrogenase / alcohol dehydrogenase: adhE.
  cis-3-Chloroallyl aldehyde <=> cis-3-Chloro-2-propene-1-ol. cis-3-Chloro-2-propene-1-ol + NAD+ <=> cis-3-Chloroallyl aldehyde + NADH + H+ (R05234, EC 1.1.1.1). Catalysed by acetaldehyde dehydrogenase / alcohol dehydrogenase: adhE.
  Sorbitol 6-phosphate <=> D-Fructose 6-phosphate. Sorbitol 6-phosphate + NAD+ <=> D-Fructose 6-phosphate + NADH + H+ (R07133, EC 1.1.1.140). Catalysed by sorbitol-6-phosphate 2-dehydrogenase: srlD (SLITO_v1c06730).
  (R)-Lipoate <=> Lipoyl-AMP. ATP + (R)-Lipoate <=> Diphosphate + Lipoyl-AMP (R07770, EC 6.3.1.20). Catalysed by lipoate---protein ligase: lplA.
  scyllo-Inositol <=> 2,4,6/3,5-Pentahydroxycyclohexanone. scyllo-Inositol + NADP+ <=> 2,4,6/3,5-Pentahydroxycyclohexanone + NADPH + H+ (R09954, EC 1.1.1.-). Catalysed by scyllo-inositol 2-dehydrogenase (NADP+): SLITO_v1c03970.
  Propan-2-ol <=> Acetone. Propan-2-ol + NAD+ <=> Acetone + NADH + H+ (R10703, EC 1.1.1.-). Catalysed by alcohol dehydrogenase: adh (SLITO_v1c06560).
  (R)-Lipoate <=> Enzyme N6-(lipoyl)lysine. ATP + (R)-Lipoate + [Lipoyl-carrier protein]-L-lysine <=> Protein N6-(lipoyl)lysine + AMP + Diphosphate (R11143, EC 6.3.1.20). Catalysed by lipoate---protein ligase: lplA.
  Acyl-[acyl-carrier protein] <=> Acyl phosphate. Acyl-[acyl-carrier protein] + Orthophosphate <=> Acyl phosphate + Acyl-carrier protein (R12240, EC 2.3.1.274). Catalysed by phosphate acyltransferase: plsX (SLITO_v1c01910).
  (R)-Lipoate <=> Lipoylprotein. ATP + (R)-Lipoate + Glycine cleavage system H <=> Lipoylprotein + AMP + Diphosphate (R12433, EC 6.3.1.20). Catalysed by lipoate---protein ligase: lplA.
  Dihydrolipoate <=> Dihydrolipoyl-AMP. ATP + Dihydrolipoate <=> Dihydrolipoyl-AMP + Diphosphate (R12434). Catalysed by lipoate---protein ligase: lplA.

## Other genes on the map
  atpB (SLITO_v1c00440): F0F1 ATP synthase subunit [K02108]
  atpF (SLITO_v1c00460): F0F1 ATP synthase subunit [K02109]
  atpE (SLITO_v1c00450): F0F1 ATP synthase subunit [K02110]
  atpA (SLITO_v1c00480): F0F1 ATP synthase subunit alpha [K02111; EC 7.1.2.2, 7.2.2.1]
  atpD (SLITO_v1c00500): F0F1 ATP synthase subunit beta [K02112; EC 7.1.2.2, 7.2.2.1]
  atpH (SLITO_v1c00470): F0F1 ATP synthase subunit delta [K02113]
  atpC (SLITO_v1c00510): F0F1 ATP synthase subunit epsilon [K02114]
  atpG (SLITO_v1c00490): F0F1 ATP synthase subunit gamma [K02115]
  nagB (SLITO_v1c09420): glucosamine-6-phosphate deaminase [K02564; EC 3.5.99.6]

## Modules complete in this genome
  De novo purine biosynthesis, PRPP + glutamine => IMP (M00048)
  Glycolysis, core module involving three-carbon compounds (M00002)
  PRPP biosynthesis, ribose-5P => PRPP (M00005)
  Glycolysis (Embden-Meyerhof pathway), glucose => pyruvate (M00001)
  Coenzyme A biosynthesis, pantothenate => CoA (M00120)
  F-type ATPase, prokaryotes and chloroplasts (M00157)
  Phosphate acetyltransferase-acetate kinase pathway, acetyl-CoA => acetate (M00579)
  Pyruvate oxidation, pyruvate => acetyl-CoA (M00307)
